Arginine and proline metabolism in Shigella flexneri 2a str. 301
Subsystem of KBase model GCF_000006925.2, a genome-scale metabolic model of Shigella flexneri 2a str. 301. It holds 23 reactions and 21 genes.
The model file names no subsystems; reactions are grouped by the subsystem or pathway that their identifiers have in BiGG, VMH, KEGG or MetaCyc, so a group may be only a fragment of its pathway.

1. gamma-glutamyl-gamma aminobutyric acid dehydrogenase, EC 1.2.1.-
   H2O + NADP + gamma-glutamyl-gamma-butyraldehyde → NADPH + 2 H+ + gamma-Glutamyl-GABA  (cytosol)
   Genes: aldH [SF1305]

2. N2-Acetyl-L-ornithine:2-oxoglutarate aminotransferase, EC 2.6.1.11
   2-Oxoglutarate + N-Acetylornithine ⇌ L-Glutamate + 2-Acetamido-5-oxopentanoate  (cytosol)
   Genes: argD [SF3378]

3. ATP:L-glutamate 5-phosphotransferase, EC 2.7.2.11
   ATP + L-Glutamate ⇌ ADP + L-Glutamyl 5-phosphate  (cytosol)
   Genes: proB [SF0292]

4. L-glutamate-5-semialdehyde:NADP+ 5-oxidoreductase (phosphorylating), EC 1.2.1.41
   NADPH + H+ + L-Glutamyl 5-phosphate → NADP + Phosphate + L-Glutamate5-semialdehyde  (cytosol)
   Genes: proA [SF0293]

5. L-glutamate 5-semialdehyde dehydratase (spontaneous)
   L-Glutamate5-semialdehyde → H2O + H+ + 1-Pyrroline-5-carboxylate  (cytosol)

6. L-Proline:NADP+ 5-oxidoreductase, EC 1.5.1.2
   NADP + L-Proline ⇌ NADPH + 2 H+ + 1-Pyrroline-5-carboxylate  (cytosol)
   Genes: proC [SF0322]

7. L-Proline:NAD+ 5-oxidoreductase, EC 1.5.1.2
   NAD + L-Proline ⇌ NADH + 2 H+ + 1-Pyrroline-5-carboxylate  (cytosol)
   Genes: proC [SF0322]

8. Acetyl-CoA:L-glutamate N-acetyltransferase, EC 2.3.1.1
   Acetyl-CoA + L-Glutamate → CoA + H+ + N-Acetyl-L-glutamate  (cytosol)
   Genes: argA [SF2829]

9. ATP:N-acetyl-L-glutamate 5-phosphotransferase, EC 2.7.2.8
   ATP + N-Acetyl-L-glutamate ⇌ ADP + n-acetylglutamyl-phosphate  (cytosol)
   Genes: argB [SF4036]

10. N-acetyl-L-glutamate-5-semialdehyde:NADP+ 5-oxidoreductase (phosphrylating), EC 1.2.1.38
   NADPH + H+ + n-acetylglutamyl-phosphate → NADP + Phosphate + 2-Acetamido-5-oxopentanoate  (cytosol)
   Genes: argC [SF4035]

11. putrescine:2-oxoglutarate aminotransferase, EC 2.6.1.29, 2.6.1.82
   2-Oxoglutarate + Putrescine ⇌ L-Glutamate + 4-Aminobutanal  (cytosol)
   Genes: ygjG [SF3114]

12. N-succinyl-L-glutamate amidohydrolase, EC 3.5.1.96
   H2O + N-Succinyl-L-glutamate ⇌ L-Glutamate + Succinate  (cytosol)
   Genes: ydjS [SF1482]

13. 4-aminobutanal:NAD+ 1-oxidoreductase, EC 1.2.1.-, 1.2.1.19, 1.2.1.3
   H2O + NAD + 4-Aminobutanal → NADH + 2 H+ + GABA  (cytosol)
   Genes: SF1774

14. 4-Guanidinobutanamide amidohydrolase, EC 3.5.1.4
   H2O + 4-Guanidinobutanamide → NH3 + 4-Guanidinobutanoate  (cytosol)
   Genes: yafV [SF0269]

15. L-arginine carboxy-lyase (agmatine-forming), EC 4.1.1.19
   L-Arginine + H+ → CO2 + Agmatine  (cytosol)
   Genes: adiA [SF4106] or speA [SF2931]

16. Agmatine amidinohydrolase, EC 3.5.3.11
   H2O + Agmatine → Urea + Putrescine  (cytosol)
   Genes: speB [SF2927]

17. succinyl-CoA:L-arginine N2-succinyltransferase, EC 2.3.1.109
   L-Arginine + Succinyl-CoA → CoA + H+ + N2-Succinyl-L-arginine  (cytosol)
   Genes: SF1479

18. N-succinyl-L-glutamate 5-semialdehyde:NAD+ oxidoreductase, EC 1.2.1.-, 1.2.1.71
   H2O + NAD + N-Succinyl-L-glutamate 5-semialdehyde → NADH + 2 H+ + N-Succinyl-L-glutamate  (cytosol)
   Genes: SF1480

19. N2-Acetyl-L-ornithine amidohydrolase, EC 3.5.1.14, 3.5.1.16
   H2O + N-Acetylornithine ⇌ Acetate + Ornithine  (cytosol)
   Genes: argE [SF4034]

20. L-ornithine carboxy-lyase (putrescine-forming), EC 4.1.1.17
   Ornithine + H+ → CO2 + Putrescine  (cytosol)
   Genes: speC [SF2962]

21. Carbamoyl-phosphate:L-ornithine carbamoyltransferase, EC 2.1.3.3
   Ornithine + Carbamoylphosphate → Phosphate + H+ + Citrulline  (cytosol)
   Genes: argI [SF4235]

22. rxn05126, EC 1.2.1.-
   H2O + NAD + gamma-glutamyl-gamma-butyraldehyde → NADH + 2 H+ + gamma-Glutamyl-GABA  (cytosol)
   Genes: aldH [SF1305]

23. Urea-1-carboxylate amidohydrolase, EC 3.5.1.54
   H2O + 3 H+ + Allophanate → 2 CO2 + 2 NH3  (cytosol)
   Genes: ybgJ [SF0586]

Genes: proB, argA, speC, aldH, argD, yafV, ygjG, adiA, speA, SF1479, argB, proC, SF1480, argE, speB, ydjS, SF1774, proA, argC, ybgJ, argI